AGORA2 Salmonella enterica subsp enterica serovar Montevideo str CT 02035321: Exchange/demand reaction
Organism: Salmonella enterica subsp enterica serovar Montevideo str CT 02035321
539 reactions and 104 genes.

1. Demand for ATP, Cytosolic
   ATP + H2O → ADP + H+ + phosphate  (cytosol)

2. DNA replication
   → DNA replication  (cytosol)
   Genes: SEEM5321_RS08270 and SEEM5321_RS04145 and SEEM5321_RS21820 and unknown genes and SEEM5321_RS12025 and unknown gene and SEEM5321_RS19505 and SEEM5321_RS14010 and unknown gene and SEEM5321_RS08280 and SEEM5321_RS21105 and SEEM5321_RS09060 and unknown gene and (SEEM5321_RS19690 or SEEM5321_RS17585) and SEEM5321_RS06945 and unknown gene and SEEM5321_RS08285 and SEEM5321_RS21530 and SEEM5321_RS16360 and unknown gene and SEEM5321_RS19540 and SEEM5321_RS13285

3. Protein biosynthesis
   → Protein biosynthesis  (cytosol)
   Genes: SEEM5321_RS08650 and SEEM5321_RS06255 and SEEM5321_RS08635 and SEEM5321_RS16890 and (SEEM5321_RS24500 or SEEM5321_RS11950) and SEEM5321_RS07685 and SEEM5321_RS00605 and SEEM5321_RS19685 and SEEM5321_RS15735 and unknown gene and SEEM5321_RS08625 and SEEM5321_RS08705 and SEEM5321_RS08620 and SEEM5321_RS05695 and SEEM5321_RS08645 and SEEM5321_RS02585 and SEEM5321_RS20020 and SEEM5321_RS08570 and SEEM5321_RS15865 and SEEM5321_RS16885 and SEEM5321_RS15660 and SEEM5321_RS13460 and SEEM5321_RS08610 and SEEM5321_RS09800 and SEEM5321_RS20330 and SEEM5321_RS08630 and SEEM5321_RS08690 and SEEM5321_RS00790 and SEEM5321_RS12050 and SEEM5321_RS02625 and SEEM5321_RS08655 and (SEEM5321_RS15500 or SEEM5321_RS10425) and SEEM5321_RS15665 and SEEM5321_RS08695 and SEEM5321_RS06250 and (SEEM5321_RS08680 or SEEM5321_RS13215) and SEEM5321_RS08665 and SEEM5321_RS01480 and SEEM5321_RS08595 and unknown gene and SEEM5321_RS06240 and SEEM5321_RS11085 and SEEM5321_RS08575 and SEEM5321_RS06245 and SEEM5321_RS08605 and SEEM5321_RS08580 and SEEM5321_RS01535 and SEEM5321_RS14020 and SEEM5321_RS08590 and SEEM5321_RS08000 and SEEM5321_RS18805 and SEEM5321_RS20130 and SEEM5321_RS17730 and SEEM5321_RS08005 and unknown gene and SEEM5321_RS17695 and SEEM5321_RS08290 and SEEM5321_RS11100 and SEEM5321_RS06265 and SEEM5321_RS08670 and SEEM5321_RS08660 and SEEM5321_RS09815 and unknown gene and SEEM5321_RS08585 and SEEM5321_RS01540 and SEEM5321_RS15750 and SEEM5321_RS08740 and SEEM5321_RS20125 and SEEM5321_RS01530 and SEEM5321_RS10225 and SEEM5321_RS20335 and SEEM5321_RS08640 and SEEM5321_RS09810 and SEEM5321_RS08615 and (SEEM5321_RS13210 or SEEM5321_RS21110) and SEEM5321_RS08685 and SEEM5321_RS08600

4. RNA transcription
   → RNA transcription  (cytosol)
   Genes: SEEM5321_RS01545 and SEEM5321_RS01550 and SEEM5321_RS15745 and SEEM5321_RS19660 and SEEM5321_RS17130 and SEEM5321_RS08295 and SEEM5321_RS08700 and unknown gene and SEEM5321_RS19695 and unknown genes and SEEM5321_RS07305 and SEEM5321_RS20040

Boundary reactions, cytosol, leaves the system: 4-Hydroxy-benzyl alcohol; 5-deoxyribose; 5-Methylthio-D-ribose; S-Adenosyl-4-methylthio-2-oxobutanoate; Hydroquinone; Sodium; Biotin; 5-Deoxyadenosine; [ThiS protein].

Boundary reactions, cytosol, both ways: 4,5-dihydroxy-2,3-pentanedione; Produced biomass; 5,6-Dimethylbenzimidazole; Sulfur; Thiocarboxy-[ThiS protein].

Boundary reactions, extracellular space, both ways: (S)-propane-1,2-diol; 1,5-Diaminopentane; 1-hydroxy S-ibuprofen; 1-hydroxy S-ibuprofen-glucuronide; 1-OH-midazolam-glucuronide; 1-OH-midazolam; 2-Dehydro-3-deoxy-D-gluconate; 2-Demethylmenaquinone 8; 2-hydroxy-atorvastatin-acid / ortho-hydroxy-atorvastatin acid; 2-hydroxy-atorvastatin-acyl-glucuronide; 2-hydroxy-atorvastatin-lactone / ortho-hydroxy-atorvastatin lactone; 2-hydroxy-atorvastatin-lactone-glucuronide; 2-hydroxy-S-ibuprofen; 2-hydroxy S-ibuprofen-glucuronide; 2-Hydroxycarbamazepine; 2-Hydroxy Carbamazepine Glucuronide; 2-Hydroxymetronidazole; 2-Hydroxymetronidazole Glucuronide; (3,4-dihydroxyphenyl)acetate; L-dopa; 3-hydroxy S-ibuprofen; 3-hydroxy S-ibuprofen-glucuronide; 3-Hydroxyphenylacetate; 3-methoxy-acetaminophen; 3-Hydroxycarbamazepine; 3-Hydroxy Carbamazepine Glucuronide; 3-Hydroxydesloratadine; 3-Hydroxydesloratadine Glucuronide; 3-Hydroxy N-Desethylamiodarone (3-Hydroxy_MDEA) (M8); 3-Hydroxy N-Desethylamiodarone Glucuronide (3-Hydroxy_MDEA_Glc) (M15); 3-Hydroxymorphinan; 3-Hydroxymorphinan O-Glucuronide; 4-Aminobutanoate; 4-Dehydroxytempol; 4-Dehydroxytempol 1-O-Glucuronide; 4-OH-midazolam-glucuronide; 4-Hydroxydiclofenac; 4-Hydroxydiclofenac Glucuronide; 4-Hydroxybenzyl Ketoprofen; 4-Hydroxybenzyl Ketoprofen Glucuronide; 4-Hydroxy Levamisole (M1); 4-Hydroxy Levamisole Glucuronide; 4-Hydroxymethamphetamine; 4-Hydroxymethamphetamine Glucuronide; 4-Hydroxypropanolol; 4-Hydroxypropranolol Glucuronide; 4-Hydroxytriazolam; 4-Hydroxy Triazolam Glucuronide; 4-Hydroxyvoriconazole; 4-Hydroxyvoriconazole Glucuronide; 4-OH-midazolam; 5-Aminosalicylic Acid (Mesalamine); 5-Fluorouracil; 5-Hydroxy-Sulfapyridine; 5-Hydroxy-Sulfapyridine-O-Glucuronide; 5-hydroxy-fluvastatin; 5-hydroxy-fluvastatin-glucuronide; 6-beta-OH-gliclazide; 6-beta-OH-gliclazide-glucuronide; 6-hydroxy-fluvastatin; 6-hydroxy-fluvastatin-glucuronide; 7-Aminoclonazepam; 7-beta-OH-gliclazide; 7-beta-OH-gliclazide-glucuronide; 7-hydroxy-Efavirenz; 7-hydroxy-Efavirenz Glucuronide; 8,14-Dihydroxyefavirenz; 8,14-Dihydroxyefavirenz Glucuronide; 8-hydroxy-Efavirenz; 8-hydroxy-Efavirenz Glucuronide; N-Hydroxylated Phenacetin; N-Hydroxylated Phenacetin Glucuronide; R-6-Hydroxywarfarin; R-6-Hydroxywarfarin Glucuronate; R-7-Hydroxywarfarin; R-7-Hydroxy Warfarin Glucuronate; R-8-Hydroxywarfarin; R-8-Hydroxywarfarin Glucuronate; S-4-Hydroxywarfarin; S-4-Hydroxywarfarin Glucuronate; S-6-Hydroxywarfarin; S-6-Hydroxywarfarin Glucuronate; Acetate; N-Acetyl-5-Aminosalicylic Acid; Acetyl 4-Aminobenzoylglycine; Acetyl 4-Aminobenzoylglycine Glucuronide; Acetaldehyde; N-acetyl-D-glucosamine; N-Acetylisoniazid; acetaminophen/ paracetamol; Acetaminophen Glucuronide; Acetaminophen glucuronide; N-acetylneuraminate; Adenine; Adenosine; Adenosylcobalamin; 2-Oxoglutarate; D-alanine; L-alanine; L-alanyl-L-aspartate; L-alanyl-L-glutamine; L-alanyl-L-glutamate; L-alanylglycine; L-alanyl-L-histidine; L-alanyl-L-leucine; L-alanyl-L-threonine; 4-Hydroxyalprazolam; 4-Hydroxyalprazolam Glucuronide; Alpha-Hydroxyalprazolam; Alpha-Hydroxyalprazolam Glucuronide; Desmethylalfentanil (AM14); Desmethylalfentanil Glucuronide (AM14 Glucuronide); AM1c (cyclosporine); AM1c-glucuronide (cyclosporine); N-(4-Hydroxyphenyl)Propanamide (AM5); N-(4-Hydroxyphenyl)Propanamide Glucuronide (AM5 Glucuronide); Desmethylnoralfentanil (AM6); Desmethylnoralfentanil Glucuronide (AM6 Glucuronide); Amiodarone; Carboxylamiodarone (M12); Carboxylamiodarone Glucuronide (M19); Amiodarone Glucuronide (M16); 4-Aminobenzoylglycine; 4-Aminobenzoylglycine Glucuronide; Oxidation Product Of M3 M6; Amantadine M6 Glucuronide; 7-Amino Nitrozepam; L-arabinose; Arbutin; L-arginine; L-aspartate; atorvastatin-acid; atorvastatin-acyl-glucuronide / G2; atorvastatin-ether-glucuronide -G1; atorvastatin-lactone; atorvastatin-lactone-ether-glucuronide / G3; (R)-3-hydroxybutyrate; (Bis-(P-Hydroxyphenyl)-Pyridyl-2-Methane; Bis-(P-Hydroxy-Phenyl)-Pyridyl-2-Methane Glucuronide; BILR 355; BILR M10; BILR M12; BILR M14; BILR M15; BILR M16; BILR M7; Bosentan; Bosentan Glucuronide; benzoate; Benzoic Acid Glucuronide.

Boundary reactions, extracellular space, both ways: Benzamide; calcium(2+); S-carboxy ibuprofen; S-carboxy ibuprofen glucuronide; Cob(I)alamin; Cob(II)alamin; Carbamazepine; Carbamazepine Glucuronide; Cadmium; CD6168; CD6168 Glucuronide; L-cysteinylglycine; Chloramphenicol; Chloramphenicol 3-Glucuronide; Citrate; Chloride; Celecoxib; Carboxycelecoxib; Carboxycelecoxib Glucuronide; Celecoxib Glucuronide; Clopidogrel Carboxylic Acid; Clopidogrel Acyl-Beta-D-Glucuronide; Carbon dioxide; Co2+; L-Carnitine; cerivastatin-M1; cerivastatin-M23; cytosine; crotonobetaine; Cu2+; cerivastatin-M1-glucuronide; cerivastatin-M23-glucuronide; L-cysteine; Cytidine; Clonazepam; Deaminated Amiodarone (M5); Deaminated Amiodarone Glucuronide (M14); 2-deoxyadenosine; Diclofenac; Diclofenac Acyl Glucuronide; Deoxycytidine; Di-N-Desethylamiodarone (DDEA); Di-N-Desethylamiodarone Glucuronide Conjugate (DDEA_Glc); Desmethylastemizole; Desmethylastemozole Glucuronide; Gemcitabine; 2,2-Difluorodeoxyuridine; Deoxyguanosine; 5,6-Dihydro-5-fluorouracil; Digoxin; Digoxin 16-Glucuronide; Deoxyinosine; Deleobuvir; Deleobuvir Glucuronide; Dimethyl sulfide; Dimethyl sulfoxide; 5-O-Desmethyl Donepezil; 6-O-Desmethyldonepezil; Donepezil Metabolite M11; Donepezil Metabolite M12; Donepezil Metabolite M13; Donepezil Metabolite M14; Donepezil Metabolite M9; Etravarine Dihydroxylated (M4, M5, M6); Etravarine Dihydroxylated Glucuronide; Dihydroxyvoriconazole; Dihydroxyvoriconazole Glucuronide; Dopamine; 2-deoxy-D-ribose; Deoxyuridine; Dextrorphan; Dextrorphan O-Glucuronide; Efavirenz; Efavirenz Glucuronide; Eltrombopag; Eltrombopag Glucuronide (M2); Eltrombopag M3 (Glucuronide Conjugate); Eltrombopag M4 (Glucuronide Conjugate); Estradiol c; 17beta-estradiol 3-glucosiduronic acid; Estriol c; 16-Glucuronide-estriol; Estrone cytosol; estrone 3-glucosiduronic acid; Ethanolamine; Ethanol; Ezetimibe; Ezetimibe Glucuronide; 5-Fluorocytosine; Fe2+; Fe3+; Ferrichrome; Formate; D-Fructose; L-Fucose 1-phosphate; L-fucose; Fumarate; fluvastatin; fluvstatin-glucuronide; des-isopropyl-dihydro-fluvastatin-tetranor; des-isopropyl-dihydro-fluvastatin-tetranor-glucuronide; D-Glucose 6-phosphate; D-Galactose; D-Galactarate; D-Galactonate; galactitol; D-Galacturonate; D-Glucosamine; gamma-butyrobetaine; glycolaldehyde; glucuronide-conjugate of 3-methoxy-acetaminophen; D-glucose; D-gluconate; D-glucarate(2-); D-glucuronate; L-glutamine; Galantamine; Galantamine Glucuronide; L-glutamate; Glycine; Glycyl-L-asparagine; Glycyl-L-aspartate; glycine betaine; Glycerol; Glycerol 3-phosphate; Gly-Cys; Glycyl-L-glutamine; Glycyl-L-glutamate; Glycylleucine; Glycyl-L-methionine; Glycylphenylalanine; Glycylproline; Glycyl-L-tyrosine; Gemfibrozil; Gemfibrozil 1-O-Beta-Glucuronide; Gemfibrozil M1 (4-Ring Hydroxylated Metabolite); Gemfibrozil M2 (Benzyl Alcohol Metabolite); Gemfibrozil M3 (Benzoic Acid Metabolite); M3 Glucuronide; M2 Glucuronide; M1 Glucuronide; Guanosine; glucuronide-thiomethyl-acetaminophen conjugate; proton; Water; Hydrogen sulfide; Hexadecanoate (n-C16:0); Hg2+; L-histidine; Hesperetin.

Boundary reactions, extracellular space, both ways: Hesperetin 3,7-Diglucuronide; Hesperetin 3-O-Glucuronide (Aglycone Of Hesperidin); Hesperetin 3-O-Sulfate; Hesperetin 3-O-Glucuronide 7-Sulfate; Hesperetin 7-O-Glucuronide (Aglycone Of Hesperidin); Hesperetin 7-O-Sulfate; Hesperetin 7-O-Glucuronide 3-Sulfate; Hypoxanthine; ibuprofen-S; ibuprofen acyl glucuronide; L-Idonate; L-isoleucine; Indomethacin; Indomethacin Glucuronide; myo-inositol; Inosine; Indinavir; Indanyl Glucuronide M1; Isoniazid; Isosorbide 5-Mononitrate; Isosorbide 5-Mononitrate 2-Beta-D-Glucuronide; potassium; Ketoprofen (2-(3-Benzoylphenyl)Propionic Acid); Ketoprofen Glucuronide; D-lactate; L-lactate; L-leucine; Losartan-E3174/ losartan-M6; Losartan; Losartan-N1-glucuronide; Losartan-M4 (glucuronide derivative); Losartan-N2-glucuronide / Losartan-M7; L-lysine; L-malate; Maltose; Maltohexaose; maltotriose; D-Mannose; D-Mannose 6-phosphate; mannotriose (beta-1,4); Midazolam; Midazolam Glucuronide; Midazolam-Glucuronide; Melibiose; methanol; D-Methionine; L-methionine; L-methionyl-L-alanine; L-methionine-R-sulfoxide; L-Methionine Sulfoxide; magnesium; Misonidazole; Misonidazole Glucuronide; Mn2+; D-Mannitol; Menaquinone 8; Morphine; Morphine 3-Glucuronide; Morphine 6-Glucuronide; Metronidazole; Metronidazole Beta-D-Glucuronide; Sodium; Nitrosochloramphenicol; Ammonium; nickel; NMN; Nitrite; Nitrate; Nisoldipine (M5); Nisoldipine (M5) Glucuronide; Norverapamil; Norverapamil Glucuronide; Nitrazepam, Benzalin, Neozepam; O2; Oxaloacetate; octadecanoate (n-C18:0); O-Desmethylepigalantamine; O-Desmethylepigalantamine Glucuronide; O-Desmethylgalantamine; O-Desmethylgalantamine Glucuronide; Etravarine Monohydroxylated (M1, M2, M3); Etravarine Monohydroxylated Glucuronide (M7); P-Hydroxyphenobarbital; Phenobarbital O-Glucuronide; Ornithine; oxalate(2-); Lead; p-Cresol; L-phenylalanine; Protoheme; p-hydroxyphenylpropionic acid; 3-(3-Hydroxyphenyl)Propionate Glucuronide; Phenacetin Glucuronide; hydrogenphosphate; Pimelate; (R)-Pantothenate; Propionate; Diphosphate; Phenylpropanoate; L-proline; Probenecid; Probenecid Acyl Beta-D-Glucuronide; Prontosil; Prontosil Glucuronide; Propranolol; Propranolol Glucuronide; Paroxetine Mi; Paroxetine Mii; Paroxetine Mii Glucuronide; Paroxetine Mi Glucuronide; Putrescine; pitavastatin; pitavastatin-glucuronide; pravastatin; pravastatin glucuronide; Pyruvate; Ubiquinone-8; R406; Lactam N-Glucuronide Of R406; R529; Glucuronide R529; Regorafenib; regorafenib-N-ß-glucuronide; Repaglinide; Repaglinide Acyl-Beta-D-Glucuronide; D-ribose; L-Rhamnose; SKF 104557 (N-Despropyl Ropinirole); SKF 104557 Carbamyl Glucuronide; SKF 96990; SKF 96990 Glucuronide; Hydroxy Ropinirole; SKF 89124 Glucuronide; rosuvastatin; rosuvastatin-glucuronide; Salicin; Sb-611855 (Intermediate Of M3); Sb_Y (Intermediate Of M4); D-glucitol; SCH 488128; SCH 57871; SCH 57871 Glucuronide; selenate; selenite; D-serine; L-serine; Nw 1689 (N-Dealkylated Safinamide); Nw 1689 Acyl Glucuronide; Sulfathiazole; Sulfathiazole Glucuronide.

Boundary reactions, extracellular space, both ways: Siroheme; simvastatin-acyl-glucuronide; 2-Sulfamoylacetylphenol; 2-Sulfamoylacetylphenol Glucuronide; simvastatin dihydroxy acid form; SN-38; SN38 glucuronide; sulfate; Spermidine; Sulfinpyrazone; Sulfinpyrazone Glucuronide; Sulfinpyrazone Sulfone; Sulfinpyrazone Sulfone Glucuronide; Sitagliptin; Sitagliptin M3 (Ether Glucuronide Conjugate Of A Hydroxylated Derivative); Sitagliptin M4 (N-Carbomyl Glucuronide Conjugate); Succinate; Sucrose; N-(2-Methyl-3-Chlorophenyl)-Anthranilic Acid; Troglitazone; Troglitazone Glucuronide; Thiamin; L-threonine; thiomethyl-sulphoxide-conjugate-acetaminophen; Thymidine; Tolfenamic Acid; Tolfenamic Acid 1A; Tolfenamic Acid 1B; Tolfenamic Acid 1X; Tolfenamic Acid 2; Tolfenamic Acid 2A; Tolfenamic Acid 3; Tolfenamic Acid 4; N-(2-Hydroxymethyl-3-Chlorophenyl)-Anthranilic Acid; N-(2-Hydroxymethyl-3-Chloro-4-Hydroxyphenyl)-Anthranilic Acid; N-(2-Formyl-3-Chlorophenyl) Anthranilic Acid; N-(2-Methyl-3- Chloro-4-Hydroxyphenyl)-Anthranilic Acid; Tolfenamic Acid M4A; N-(2-Methyl-3-Chloro-5-Hydroxyphenyl)-Anthranilic Acid; Tolfenamic Acid M5A; Tolfenamic Acid M5B; N-(2-Carboxy-3-Chlorophenyl)-Anthranilic Acid; N-(2-Methyl-3-Chloro-4-Metoxyphenyl)-Anthranilic Acid; Telmisartan; Telmisartan Glucuronide; trimethylamine; thiomethyl-conjugate-acetaminophen; Trimethylamine N-oxide; Tolcapone; Tolcapone N-Acetyl Amino Metabolite; Tolcapone N-Acetyl Amino Glucuronide; Tolcapone Amine Derivative; Tolcapone Amine Glucuronide; Tolcapone 3-Beta-D-Glucuronide; Tempol 1-O-Glucuronide And 4-O-Glucoside; Tempol 4-O-Glucoside; Tempol 4-O-Glucuronide; Tempol Hydroxylamine; Trehalose; L-tryptophan; thiomethyl-sulphoxide-acetaminophen-glucuronide; thiosulfate(2-); tetradecanoate (n-C14:0); L-tyrosine; uracil; Uridine; L-valine; Xanthine; xanthosine; aldehydo-D-xylose; Zinc.

Genes: SEEM5321_RS08270, SEEM5321_RS04145, SEEM5321_RS21820, SEEM5321_RS12025, SEEM5321_RS19505, SEEM5321_RS14010, SEEM5321_RS08280, SEEM5321_RS21105, SEEM5321_RS09060, SEEM5321_RS19690, SEEM5321_RS17585, SEEM5321_RS06945, SEEM5321_RS08285, SEEM5321_RS21530, SEEM5321_RS16360, SEEM5321_RS19540, SEEM5321_RS13285, SEEM5321_RS08650, SEEM5321_RS06255, SEEM5321_RS08635, SEEM5321_RS16890, SEEM5321_RS24500, SEEM5321_RS11950, SEEM5321_RS07685, SEEM5321_RS00605, SEEM5321_RS19685, SEEM5321_RS15735, SEEM5321_RS08625, SEEM5321_RS08705, SEEM5321_RS08620, SEEM5321_RS05695, SEEM5321_RS08645, SEEM5321_RS02585, SEEM5321_RS20020, SEEM5321_RS08570, SEEM5321_RS15865, SEEM5321_RS16885, SEEM5321_RS15660, SEEM5321_RS13460, SEEM5321_RS08610, SEEM5321_RS09800, SEEM5321_RS20330, SEEM5321_RS08630, SEEM5321_RS08690, SEEM5321_RS00790, SEEM5321_RS12050, SEEM5321_RS02625, SEEM5321_RS08655, SEEM5321_RS15500, SEEM5321_RS10425, SEEM5321_RS15665, SEEM5321_RS08695, SEEM5321_RS06250, SEEM5321_RS08680, SEEM5321_RS13215, SEEM5321_RS08665, SEEM5321_RS01480, SEEM5321_RS08595, SEEM5321_RS06240, SEEM5321_RS11085, SEEM5321_RS08575, SEEM5321_RS06245, SEEM5321_RS08605, SEEM5321_RS08580, SEEM5321_RS01535, SEEM5321_RS14020, SEEM5321_RS08590, SEEM5321_RS08000, SEEM5321_RS18805, SEEM5321_RS20130, SEEM5321_RS17730, SEEM5321_RS08005, SEEM5321_RS17695, SEEM5321_RS08290, SEEM5321_RS11100, SEEM5321_RS06265, SEEM5321_RS08670, SEEM5321_RS08660, SEEM5321_RS09815, SEEM5321_RS08585, SEEM5321_RS01540, SEEM5321_RS15750, SEEM5321_RS08740, SEEM5321_RS20125, SEEM5321_RS01530, SEEM5321_RS10225, SEEM5321_RS20335, SEEM5321_RS08640, SEEM5321_RS09810, SEEM5321_RS08615, SEEM5321_RS13210, SEEM5321_RS21110, SEEM5321_RS08685, SEEM5321_RS08600, SEEM5321_RS01545, SEEM5321_RS01550, SEEM5321_RS15745, SEEM5321_RS19660, SEEM5321_RS17130, SEEM5321_RS08295, SEEM5321_RS08700, SEEM5321_RS19695, SEEM5321_RS07305, SEEM5321_RS20040